KBase model GCF_000020985.1: Lysine biosynthesis
Organism: Thermodesulfovibrio yellowstonii DSM 11347
6 reactions and 3 genes.
The model file names no subsystems; reactions are grouped by the subsystem or pathway that their identifiers have in BiGG, VMH, KEGG or MetaCyc, so a group may be only a fragment of its pathway.

- LL-2,6-Diaminopimelate ⇌ meso-2,6-Diaminopimelate in the cytosol. LL-2,6-Diaminoheptanedioate 2-epimerase (EC 5.1.1.7), encoded by dapF. KEGG R02735.
- ATP + meso-2,6-Diaminopimelate + UDP-N-acetylmuramoyl-L-alanyl-D-glutamate → ADP + Phosphate + H+ + UDP-N-acetylmuramoyl-L-alanyl-D-gamma-glutamyl-meso-2-6-diaminopimelate in the cytosol. UDP-N-acetylmuramoyl-L-alanyl-D-glutamate:(L)-meso-2,6-diaminoheptanedioate gamma-ligase (ADP-forming) (EC 6.3.2.13), encoded by THEYE_RS06560. KEGG R02788.
- ATP + Ala-Ala + UDP-N-acetylmuramoyl-L-alanyl-D-gamma-glutamyl-meso-2-6-diaminopimelate → ADP + Phosphate + H+ + UDP-N-acetylmuramoyl-L-alanyl-D-glutamyl-6-carboxy-L-lysyl-D-alanyl- D-alanine in the cytosol. UDP-N-acetylmuramoyl-L-alanyl-D-glutamyl-meso-2,6-diaminoheptanedioate:D-alanyl-D-alanine ligase(ADP-forming) (EC 6.3.2.10, 6.3.2.15), no gene assigned. KEGG R04617.
- H+ + meso-2,6-Diaminopimelate → CO2 + L-Lysine in the cytosol. meso-2,6-diaminoheptanedioate carboxy-lyase (L-lysine-forming) (EC 4.1.1.20), encoded by lysA. KEGG R00451.
- L-2-Amino-6-oxopimelate → H2O + H+ + tetrahydrodipicolinate in the cytosol. rxn03012 (EC 3.5.99.-), no gene assigned. KEGG R04336.
- NADPH + H+ + Dihydrodipicolinate → NADP + tetrahydrodipicolinate in the cytosol. 2,3,4,5-Tetrahydrodipicolinate:NADP+ oxidoreductase (EC 1.3.1.26), no gene assigned. KEGG R04199.